One subsystem of Path2Models BMID000000141437, a genome-scale metabolic model of Arcobacter butzleri ED-1: 14 reactions and 10 genes.
The model assigns no subsystems; reactions are grouped by the KEGG pathway of their KEGG reaction, so a group may be only a fragment of its pathway. Arrows are two-way because the pipeline did not curate directions.

reaction | equation | compartment | EC | gene rule | PMID
UDP-N-acetylmuramoyl-L-alanyl-D-glutamyl-meso-2,6-diaminoheptanedioate:D-alanyl-D-alanine ligase(ADP-forming) | H(+) + UDP-N-acetylmuramoyl-L-alanyl-D-glutamyl-6-carboxy-L-lysyl-D-alanyl-D-alanine + ADP + phosphate <=> UDP-N-acetylmuramoyl-L-alanyl-D-gamma-glutamyl-meso-2,6-diaminoheptanedioate(4-) + ATP + D-alanyl-D-alanine | intracellular | 6.3.2.10, 6.3.2.15 | ABED_0695 | -
D-alanine:D-alanine ligase (ADP-forming) | H(+) + D-alanyl-D-alanine + ADP + phosphate <=> 2 D-alanine zwitterion + ATP | intracellular | 6.3.2.4 | ABED_0693 | -
UDP-N-acetylmuramoyl-L-alanyl-D-glutamyl-L-lysine:alanyl-D-alanine ligase (ADP-forming) | H(+) + ADP + UDP-N-acetyl-alpha-D-muramoyl-L-alanyl-gamma-D-glutamyl-L-lysyl-D-alanyl-D-alanine + phosphate <=> ATP + D-alanyl-D-alanine + UDP-N-acetylmuramoyl-L-alanyl-D-gamma-glutamyl-L-lysine(3-) | intracellular | 6.3.2.10 | ABED_0695 | -
UDP-N-acetylmuramoyl-L-alanyl-D-glutamate:(L)-meso-2,6-diaminoheptanedioate gamma-ligase (ADP-forming) | H(+) + UDP-N-acetylmuramoyl-L-alanyl-D-gamma-glutamyl-meso-2,6-diaminoheptanedioate(4-) + ADP + phosphate <=> ATP + meso-2,6-diaminopimelic acid dizwitterion + UDP-N-acetylmuramoyl-L-alanyl-D-glutamate(4-) | intracellular | 6.3.2.13 | ABED_0489 | -
UDP-N-acetylmuramoyl-L-alanine:D-glutamate ligase(ADP-forming) | H(+) + ADP + phosphate + UDP-N-acetylmuramoyl-L-alanyl-D-glutamate(4-) <=> UDP-N-acetylmuramoyl-L-alaninate(3-) + ATP + D-glutamate | intracellular | 6.3.2.9 | ABED_1714 | -
UDP-N-acetylmuramate:L-alanine ligase (ADP-forming) | H(+) + UDP-N-acetylmuramoyl-L-alaninate(3-) + ADP + phosphate <=> ATP + L-alanine zwitterion + UDP-N-acetyl-alpha-D-muramate | intracellular | 6.3.2.8 | ABED_0216 | -
UDP-N-acetylmuramate:NADP+ oxidoreductase | H(+) + NADH(2-) + UDP-N-acetyl-3-O-(1-carboxylatovinyl)-alpha-D-glucosamine <=> UDP-N-acetyl-alpha-D-muramate + NAD(+) | intracellular | 1.1.1.158 | ABED_2044 | -
UDP-N-acetylmuramate:NADP+ oxidoreductase | H(+) + UDP-N-acetyl-3-O-(1-carboxylatovinyl)-alpha-D-glucosamine + NADPH <=> NADP(+) + UDP-N-acetyl-alpha-D-muramate | intracellular | 1.1.1.158 | ABED_2044 | -
undecaprenyl-diphosphate phosphohydrolase | H2O + Undecaprenyl diphosphate <=> H(+) + ditrans,octacis-undecaprenyl phosphate + phosphate | intracellular | 3.6.1.27 | ABED_1724 | -
UDPMurAc(oyl-L-Ala-D-gamma-Glu-L-Lys-D-Ala-D-Ala):undecaprenyl-phosphate phospho-N-acetylmuramoyl-pentapeptide-transferase | undecaprenyldiphosphonato-N-acetylmuramoyl-L-alanyl-D-gamma-glutamyl-L-lysyl-D-alanyl-D-alanine + UMP(2-) <=> UDP-N-acetyl-alpha-D-muramoyl-L-alanyl-gamma-D-glutamyl-L-lysyl-D-alanyl-D-alanine + ditrans,octacis-undecaprenyl phosphate | intracellular | 2.7.8.13 | ABED_1715 | -
UDP-N-acetylmuramoyl-L-alanyl-gamma-D-glutamyl-meso-2,6-diaminopimeloyl-D-alanyl-D-alanine:undecaprenyl-phosphate phospho-N-acetylmuramoyl-pentapeptide-transferase | UDP-N-acetylmuramoyl-L-alanyl-D-glutamyl-6-carboxy-L-lysyl-D-alanyl-D-alanine + ditrans,octacis-undecaprenyl phosphate <=> N-acetylmuramoyl-L-alanyl-D-glutamyl-meso-2,6-diaminopimelyl-D-alanyl-D-alanine-diphosphoundecaprenol + UMP(2-) | intracellular | 2.7.8.13 | ABED_1715 | -
UDP-N-acetyl-D-glucosamine:undecaprenyl-diphospho-N-acetylmuramoyl-L-alanyl-gamma-D-glutamyl-meso-2,6-diaminopimeloyl-D-alanyl-D-alanine 4-beta-N-acetylglucosaminlytransferase | H(+) + N-acetylmuramoyl-L-alanyl-D-glutamyl-meso-2,6-diaminopimelyl-D-alanyl-D-alanine-diphosphoundecaprenyl-N-acetylglucosamine + UDP <=> N-acetylmuramoyl-L-alanyl-D-glutamyl-meso-2,6-diaminopimelyl-D-alanyl-D-alanine-diphosphoundecaprenol + UDP-N-acetyl-alpha-D-glucosamine(2-) | intracellular | 2.4.1.227 | ABED_1725 | -
Phosphoenolpyruvate:UDP-N-acetyl-D-glucosamine 1-carboxyvinyl-transferase | UDP-N-acetyl-alpha-D-glucosamine(2-) + phosphoenolpyruvate <=> UDP-N-acetyl-3-O-(1-carboxylatovinyl)-alpha-D-glucosamine + phosphate | intracellular | 2.5.1.7 | ABED_1676 | -
UDP-N-acetyl-D-glucosamine:N-acetyl-alpha-D-muramyl(oyl-L-Ala-gamma-D-Glu-L-Lys-D-Ala-D-Ala)-diphosphoundecaprenol 4-beta-N-acetylglucosaminlytransferase | H(+) + undecaprenyldiphosphonato-N-acetyl-(N-acetylglucosaminyl)muramoyl-L-alanyl-gamma-D-glutamyl-L-lysyl-D-alanyl-D-alanine + UDP <=> undecaprenyldiphosphonato-N-acetylmuramoyl-L-alanyl-D-gamma-glutamyl-L-lysyl-D-alanyl-D-alanine + UDP-N-acetyl-alpha-D-glucosamine(2-) | intracellular | 2.4.1.227 | ABED_1725 | -

Subsystem: Peptidoglycan biosynthesis